One subsystem of kegg_model (ArnaudBelcour/kegg2bipartitegraph), a genome-scale metabolic model of an organism or community that the file does not name: 112 reactions and 104 genes.

1. rxn03591
   4-Aminobenzenesulfonate + Oxygen + 2 H+ => 4-Sulfocatechol + Ammonia  (cytosol)

2. rxn03590
   4-Sulfocatechol + Oxygen => 3-Sulfomuconate  (cytosol)

3. 4-sulfolactone lyase
   3-Sulfomuconate => 4-Sulfolactone  (cytosol)

4. 4-sulfomuconolactone sulfohydrolase
   4-Sulfolactone + H2O => HSO3- + 2-Maleylacetate + H+  (cytosol)
   Genes: K20990

5. nitrosobenzene:NADP+ oxidoreductase
   Nitrobenzene + NADPH + H+ => Nitrosobenzene + NADP+ + H2O  (cytosol)
   Genes: K15057

6. hydroxylaminobenzene:NADP+ oxidoreductase
   Nitrosobenzene + NADPH + H+ => Hydroxylaminobenzene + NADP+  (cytosol)
   Genes: K15057

7. 4-carboxy-2-hydroxymuconate semialdehyde hemiacetal:NADP+ 2-oxidoreductase
   2-Hydroxy-2-hydropyrone-4,6-dicarboxylate + NADP+ => 2-Pyrone-4,6-dicarboxylate + NADPH + H+  (cytosol)
   Genes: K10219

8. 2-pyrone-4,6-dicarboxylate lactonohydrolase
   2-Pyrone-4,6-dicarboxylate + H2O => (1E)-4-Oxobut-1-ene-1,2,4-tricarboxylate  (cytosol)
   Genes: K10221

9. nitrobenzene 1,2-dioxygenase
   Nitrobenzene + Oxygen + NADH + H+ => Catechol + Nitrite + NAD+  (cytosol)
   Genes: K14578 or K14579 or K14580 or K14581

10. 4-nitrophenol,NADPH:oxygen 4-oxidoreductase (4-hydroxylating, nitrite-forming)
   p-Benzoquinone + Nitrite + NADP+ + H2O => 4-Nitrophenol + Oxygen + NADPH + H+  (cytosol)
   Genes: K21725

11. 4-nitrophenol,NADH:oxygen oxidoreductase (2-hydroxylating)
   4-Nitrophenol + Oxygen + NADH + H+ => 4-Nitrocatechol + NAD+ + H2O  (cytosol)
   Genes: K21726 or K21727

12. rxn03577
   4-Nitrocatechol + Oxygen + 3 H+ => Benzene-1,2,4-triol + Nitrite + H2O  (cytosol)

13. rxn04668
   Benzene-1,2,4-triol => 2-Hydroxy-1,4-benzoquinone  (cytosol)

14. NADH:2-hydroxy-1,4-benzoquinone oxidoreductase
   2-Hydroxy-1,4-benzoquinone + NADH + H+ => Benzene-1,2,4-triol + NAD+  (cytosol)
   Genes: K23529

15. rxn04669
   2-Hydroxy-1,4-benzoquinone => p-Benzoquinone + H2O  (cytosol)

16. NADPH:p-benzoquinone oxidoreductase
   p-Benzoquinone + NADPH + H+ => Hydroquinone + NADP+  (cytosol)
   Genes: K23528

17. phenol,NADPH:oxygen oxidoreductase (2-hydroxylating)
   Hydroquinone + NADPH + H+ + Oxygen => Benzene-1,2,4-triol + NADP+ + H2O  (cytosol)

18. rxn07626
   Terephthalate + H2O => Benzoate + Carbonic acid  (cytosol)

19. benzoate,[reduced NADPH---hemoprotein reductase]:oxygen oxidoreductase (4-hydroxylating)
   Benzoate + [Reduced NADPH---hemoprotein reductase] + Oxygen => 4-Hydroxybenzoate + [Oxidized NADPH---hemoprotein reductase] + H2O  (cytosol)
   Genes: K07824

20. 4-hydroxybenzoate carboxy-lyase (phenol-forming)
   4-Hydroxybenzoate => Phenol + CO2  (cytosol)
   Genes: K01612 or K03186 or K16239 or K21759

21. phenol,NADPH:oxogen oxidoreductase (2-hydroxylating)
   Phenol + Oxygen + NADPH + H+ => Catechol + NADP+ + H2O  (cytosol)
   Genes: K03380

22. ATP:phenol phosphotransferase (AMP-forming)
   Phenol + ATP + H2O => Phenolic phosphate + AMP + Orthophosphate  (cytosol)
   Genes: K25936 or K25937 or K25938

23. 4-hydroxybenzoate carboxy-lyase (phenyl phosphate-forming)
   Phenolic phosphate + CO2 + H2O => 4-Hydroxybenzoate + Orthophosphate  (cytosol)
   Genes: K25932 or K25933 or K25934 or K25935

24. 4-hydroxybenzoate:CoA ligase (AMP-forming)
   ATP + 4-Hydroxybenzoate + CoA => AMP + Diphosphate + 4-Hydroxybenzoyl-CoA  (cytosol)
   Genes: K04105 or K20458

25. benzoyl-CoA:acceptor oxidoreductase
   4-Hydroxybenzoyl-CoA + Reduced ferredoxin => Benzoyl-CoA + Oxidized ferredoxin + H2O  (cytosol)
   Genes: K04107 or K04108 or K04109

26. benzoate:CoA ligase (AMP-forming)
   ATP + Benzoate + CoA => AMP + Diphosphate + Benzoyl-CoA  (cytosol)
   Genes: K04105 or K04110

27. vanillyl alcohol:oxygen oxidoreductase
   Vanillyl alcohol + Oxygen => 4-Hydroxy-3-methoxy-benzaldehyde + Hydrogen peroxide  (cytosol)

28. vanillin:NAD oxidoreductase
   4-Hydroxy-3-methoxy-benzaldehyde + NAD+ + H2O => Vanillate + NADH + H+  (cytosol)
   Genes: K21802

29. rxn07483
   Vanillate + Cob(I)alamin => 3,4-Dihydroxybenzoate + Methylcobalamin  (cytosol)
   Genes: K25916

30. rxn03592
   3,4-Dihydroxybenzoate + Ammonia => 4-Aminobenzoate + Oxygen + 2 H+  (cytosol)

31. 4-aminobenzoate,NADH:oxygen oxidoreductase (1-hydroxylating, decarboxylating)
   4-Aminobenzoate + Oxygen + NADH + H+ => 4-Hydroxyaniline + CO2 + NAD+ + H2O  (cytosol)

32. rxn04667
   4-Hydroxyaniline + H2O => p-Benzoquinone + Ammonia  (cytosol)

33. rxn03589
   4-Aminobenzenesulfonate + 4-Aminobenzoate => 4-Carboxy-4'-sulfoazobenzene + 4 H+  (cytosol)

34. 4-aminobenzoate,NADPH:oxygen oxidoreductase (1-hydroxylating, decarboxylating)
   4-Aminobenzoate + Oxygen + NADPH + H+ => 4-Hydroxyaniline + CO2 + NADP+ + H2O  (cytosol)

35. protocatechuate:oxygen 4,5-oxidoreductase (decyclizing)
   3,4-Dihydroxybenzoate + Oxygen => 4-Carboxy-2-hydroxymuconate semialdehyde  (cytosol)
   Genes: K04100 or K04101

36. vanillate:oxygen oxidoreductase (demethylating)
   Vanillate + Oxygen + NADH + H+ => 3,4-Dihydroxybenzoate + NAD+ + H2O + Formaldehyde  (cytosol)
   Genes: K03862 or K03863

37. vanillate:tetrahydrofolate O-methyltransferase
   Vanillate + Tetrahydrofolate => 3,4-Dihydroxybenzoate + 5-Methyltetrahydrofolate  (cytosol)
   Genes: K15066

38. mandelate racemase
   (S)-Mandelate => (R)-Mandelate  (cytosol)
   Genes: K01781

39. benzoyl phosphate phosphohydrolase
   Benzoyl phosphate + H2O => Benzoate + Orthophosphate  (cytosol)
   Genes: K01512

40. rxn07622
   Dihydrophloroglucinol + H2O => 3-Hydroxy-5-oxohexanoate  (cytosol)

41. 3-hydroxy-5-oxohexanoyl-CoA:acetate CoA-transferase
   3-Hydroxy-5-oxohexanoate + Acetyl-CoA => 3-Hydroxy-5-oxohexanoyl-CoA + Acetate  (cytosol)
   Genes: K01034 or K01035 or K19709

42. rxn07624
   3-Hydroxy-5-oxohexanoyl-CoA + CoA => (S)-3-Hydroxybutanoyl-CoA + Acetyl-CoA  (cytosol)

43. (S)-3-hydroxybutanoyl-CoA hydro-lyase
   (S)-3-Hydroxybutanoyl-CoA => Crotonoyl-CoA + H2O  (cytosol)
   Genes: K01692 or K01715 or K01782 or K01825 or K07511 or K07514 or K07515 or K10527 or K13767 or K15016

44. rxn07511
   Phenylboronic acid + Oxygen => Phenol + Boric acid  (cytosol)

45. rxn03721
   Parathion + H2O => Diethylthiophosphoric acid + 4-Nitrophenol  (cytosol)

46. rxn03782
   Diethylthiophosphoric acid + H2O => Diethylphosphoric acid + Hydrogen sulfide  (cytosol)

47. 4-nitrophenyl phosphate phosphohydrolase
   4-Nitrophenyl phosphate + H2O => 4-Nitrophenol + Orthophosphate  (cytosol)
   Genes: K01101

48. 3-hydroxyaminophenol:NAD+ oxidoreductase
   3-Nitrophenol + 2 NADH + 2 H+ => 3-Hydroxyaminophenol + 2 NAD+ + H2O  (cytosol)

49. 3-(hydroxyamino)phenol hydroxymutase
   3-Hydroxyaminophenol => Aminohydroquinone  (cytosol)
   Genes: K20712

50. R09287
   Aminohydroquinone + H2O => Benzene-1,2,4-triol + Ammonia  (cytosol)

51. 3-(hydroxyamino)phenol hydroxymutase
   3-Hydroxyaminophenol => 4-Aminocatechol  (cytosol)
   Genes: K20712

52. R09285
   4-Aminocatechol + H2O => Benzene-1,2,4-triol + Ammonia  (cytosol)

53. aniline dioxygenase
   Aniline + Oxygen => Catechol + Ammonia  (cytosol)

54. 2-Hydroxy-2-hydropyrone-4,6-dicarboxylate lyase (decyclizing)
   2-Hydroxy-2-hydropyrone-4,6-dicarboxylate => 4-Carboxy-2-hydroxymuconate semialdehyde  (cytosol)

55. dihydrophloroglucinol:NADP+ oxidoreductase
   Dihydrophloroglucinol + NADP+ => Phloroglucinol + NADPH + H+  (cytosol)

56. R12301
   o-Methoxyphenol + [Reduced NADPH---hemoprotein reductase] + Oxygen => Catechol + [Oxidized NADPH---hemoprotein reductase] + Formaldehyde + H2O  (cytosol)
   Genes: K23526 or K23527

57. (hydroxyamino)benzene hydroxymutase
   2-Aminophenol => Hydroxylaminobenzene  (cytosol)
   Genes: K01865

58. rxn07619
   Cyclopropanecarboxylate + CoA + ATP => Cyclopropanecarboxyl-CoA + ADP + Orthophosphate  (cytosol)

59. rxn07620
   Cyclopropanecarboxyl-CoA => Crotonoyl-CoA  (cytosol)

60. mandelamide hydrolase
   (R)-Mandelamide + H2O => (R)-Mandelate + Ammonia  (cytosol)
   Genes: K18541

61. R13557
   4-Nitrobenzoate + 2 NADPH + 2 H+ => 4-Hydroxylaminobenzoate + 2 NADP+ + H2O  (cytosol)
   Genes: K28519

62. R13558
   4-Hydroxylaminobenzoate + H2O => 3,4-Dihydroxybenzoate + Ammonia  (cytosol)
   Genes: K28520

63. 5,5'-dehydrodivanillate,NADPH:oxygen oxidoreductase (demethylating)
   5,5'-Dehydrodivanillate + Oxygen + NADPH + H+ => 2,2',3-Trihydroxy-3'-methoxy-5,5'-dicarboxybiphenyl + NADP+ + H2O + Formaldehyde  (cytosol)
   Genes: K15060 or K24244 or K24245

64. 2,2',3-trihydroxy-3'-methoxy-5,5'-dicarboxybiphenyl:oxygen 1,2-oxidoreductase (decyclizing)
   2,2',3-Trihydroxy-3'-methoxy-5,5'-dicarboxybiphenyl + Oxygen => 4-[2-(5-Carboxy-2-hydroxy-3-methoxyphenyl)-2-oxoethylidene]-2-hydroxy-2-pentenedioate  (cytosol)
   Genes: K15061

65. 4-[2-(5-carboxy-2-hydroxy-3-methoxyphenyl)-2-oxoethylidene]-2-hydroxy-2-pentenedioate 5-carboxy-2-hydroxy-3-methoxybenzoylhydrolase
   4-[2-(5-Carboxy-2-hydroxy-3-methoxyphenyl)-2-oxoethylidene]-2-hydroxy-2-pentenedioate + H2O => 5-Carboxyvanillic acid + 4-Methylene-2-oxoglutarate  (cytosol)
   Genes: K15062

66. 5-carboxyvanillate 5-carboxy-lyase (vanillate-forming)
   5-Carboxyvanillic acid => Vanillate + CO2  (cytosol)
   Genes: K15063

67. trans-ferulate:CoASH ligase (ATP-hydrolysing)
   Ferulate + CoA + ATP => Feruloyl-CoA + Products of ATP breakdown  (cytosol)
   Genes: K12508

68. feruloyl-CoA hydro-lyase/vanillin-lyase (acetyl-CoA-forming)
   Feruloyl-CoA + H2O => 4-Hydroxy-3-methoxyphenyl-beta-hydroxypropanoyl-CoA  (cytosol)
   Genes: K18383

69. feruloyl-CoA hydro-lyase/vanillin-lyase (acetyl-CoA-forming)
   4-Hydroxy-3-methoxyphenyl-beta-hydroxypropanoyl-CoA => 4-Hydroxy-3-methoxy-benzaldehyde + Acetyl-CoA  (cytosol)
   Genes: K18383

70. rxn07541
   o-Nitrobenzoate + 2 NADPH + 2 H+ => o-Hydroxylaminobenzoate + 2 NADP+ + H2O  (cytosol)
   Genes: K15055

71. rxn07544
   o-Hydroxylaminobenzoate => 3-Hydroxyanthranilate  (cytosol)
   Genes: K15056

72. rxn07548
   o-Hydroxylaminobenzoate + 2 H+ => Anthranilate + H2O  (cytosol)

73. anthranilate,NADPH:oxygen oxidoreductase (3-hydroxylating, deaminating)
   Anthranilate + Oxygen + NADPH + H+ => 2,3-Dihydroxybenzoate + Ammonia + NADP+  (cytosol)

74. 2,3-dihydroxybenzoate carboxy-lyase
   2,3-Dihydroxybenzoate => Catechol + CO2  (cytosol)
   Genes: K14333

75. anthranilate:CoA ligase (AMP-forming)
   ATP + Anthranilate + CoA => AMP + Diphosphate + Anthraniloyl-CoA  (cytosol)
   Genes: K08295 or K09460 or K18000

76. anthranilyl-CoA,NADH:oxygen oxidoreductase (de-aromatizing)
   Anthraniloyl-CoA + Oxygen + 2 NADH + 2 H+ => 2-Amino-5-oxocyclohex-1-enecarbonyl-CoA + H2O + 2 NAD+  (cytosol)
   Genes: K09461

77. rxn03835
   2-Amino-5-oxocyclohex-1-enecarbonyl-CoA + 2 H2O => 1,4-Cyclohexanedione + Ammonia + CO2 + CoA  (cytosol)

78. rxn03865
   Anthraniloyl-CoA + 2 H+ => Benzoyl-CoA + Ammonia  (cytosol)

79. anthranilyl-CoA,NADH:oxygen oxidoreductase (de-aromatizing)
   Anthraniloyl-CoA + Oxygen + 2 NADPH + 2 H+ => 2-Amino-5-oxocyclohex-1-enecarbonyl-CoA + H2O + 2 NADP+  (cytosol)
   Genes: K09461

80. anthranilate,NADPH:oxygen oxidoreductase (1,2-hydroxylating, deaminating, decarboxylating)
   Anthranilate + Oxygen + NADPH + H+ => Catechol + Ammonia + CO2 + NADP+  (cytosol)
   Genes: K05599 or K05600 or K11311 or K16319 or K16320 or K18248 or K18249

81. anthranilate,NADH:oxygen oxidoreductase (1,2-hydroxylating, deaminating, decarboxylating)
   Anthranilate + Oxygen + NADH + H+ => Catechol + Ammonia + CO2 + NAD+  (cytosol)
   Genes: K05599 or K05600 or K11311 or K16319 or K16320 or K18248 or K18249

82. 2-hydroxy-2-hydropyrone-4,6-dicarboxylate:NAD+ 6-oxidoreductase
   2-Hydroxy-2-hydropyrone-4,6-dicarboxylate + NAD+ => 2-Pyrone-4,6-dicarboxylate + NADH + H+  (cytosol)
   Genes: K10219

83. (S)-2-hydroxy-2-phenylacetate,tetrahydrobiopterin:oxygen oxidoreductase (4-hydroxylating)
   (S)-Mandelate + Tetrahydropteridine + Oxygen => (S)-4-Hydroxymandelate + 4a-Hydroxy-5,6,7,8-tetrahydropteridine  (cytosol)

84. rxn06609
   (S)-4-Hydroxymandelate + Acceptor => 4-Hydroxyphenylglyoxylate + Reduced acceptor  (cytosol)
   Genes: K15054

85. rxn12007
   Parathion + 3 Reduced acceptor => Aminoparathion + 3 Acceptor + 2 H2O  (cytosol)

86. rxn03781
   Aminoparathion + H2O => Diethylthiophosphoric acid + 4-Hydroxyaniline  (cytosol)

87. 4-hydroxybenzoylformate carboxy-lyase
   4-Hydroxyphenylglyoxylate => 4-Hydroxybenzaldehyde + CO2  (cytosol)
   Genes: K01576

88. 4-hydroxybenzaldehyde:NAD+ oxidoreductase
   4-Hydroxybenzaldehyde + NAD+ + H2O => 4-Hydroxybenzoate + NADH + H+  (cytosol)
   Genes: K00141

89. 4-hydroxybenzaldehyde:NADP+ oxidoreductase
   4-Hydroxybenzaldehyde + NADP+ + H2O => 4-Hydroxybenzoate + NADPH + H+  (cytosol)
   Genes: K20199

90. (S)-2-hydroxy-2-(4-hydroxyphenyl)acetate:oxygen 1-oxidoreductase
   (S)-4-Hydroxymandelate + Oxygen => 4-Hydroxybenzaldehyde + Hydrogen peroxide + CO2  (cytosol)

91. syringate:tetrahydrofolate N-methyltransferase
   Syringic acid + Tetrahydrofolate => 3-O-Methylgallate + 5-Methyltetrahydrofolate  (cytosol)
   Genes: K15064

92. 3-O-methylgallate:tetrahydrofolate O-methyltransferase
   3-O-Methylgallate + Tetrahydrofolate => Gallate + 5-Methyltetrahydrofolate  (cytosol)
   Genes: K15066

93. gallate:oxygen oxidoreductase
   Gallate + Oxygen => (1E)-4-Oxobut-1-ene-1,2,4-tricarboxylate  (cytosol)
   Genes: K04099 or K04100 or K04101

94. gallate carboxy-lyase
   Gallate => 1,2,3-Trihydroxybenzene + CO2  (cytosol)
   Genes: K22958 or K22959 or K22960

95. 1,2,3,5-tetrahydroxybenzene:1,2,3-trihydroxybenzene hydroxytransferase
   1,2,3-Trihydroxybenzene => Phloroglucinol  (cytosol)
   Genes: K00539 or K28789

96. 3-O-methylgallate:oxygen 4,5-oxidoreductase (decyclizing)
   3-O-Methylgallate + Oxygen => 2-Pyrone-4,6-dicarboxylate + Methanol  (cytosol)
   Genes: K04100 or K04101 or K15065

97. 3-O-methylgallate:oxygen 3,4-oxidoreductase (decyclizing)
   3-O-Methylgallate + Oxygen => 4-Carboxy-2-hydroxy-6-methoxy-6-oxohexa-2,4-dienoate  (cytosol)
   Genes: K04100 or K04101 or K15065

98. R09274
   4-Carboxy-2-hydroxy-6-methoxy-6-oxohexa-2,4-dienoate => 2-Pyrone-4,6-dicarboxylate + Methanol  (cytosol)

99. 4-carboxy-2-hydroxy-6-methoxy-6-oxohexa-2,4-dienoate acylhydrolase
   4-Carboxy-2-hydroxy-6-methoxy-6-oxohexa-2,4-dienoate + H2O => (1E)-4-Oxobut-1-ene-1,2,4-tricarboxylate + Methanol  (cytosol)

100. 2-aminophenol:oxygen 1,6-oxidoreductase (decyclizing)
   2-Aminophenol + Oxygen => 2-Aminomuconate semialdehyde  (cytosol)
   Genes: K15058 or K15059

101. rxn07627
   Thiobenzamide + Oxygen + NADPH + H+ => Thiobenzamide S-oxide + NADP+ + H2O  (cytosol)
   Genes: K10215

102. rxn07628
   Thiobenzamide S-oxide + NADPH + H+ + Oxygen => Thiobenzamide S,S-dioxide + NADP+ + H2O  (cytosol)
   Genes: K10215

103. rxn07629
   Thiobenzamide S,S-dioxide => Benzonitrile  (cytosol)

104. benzamide hydro-lyase
   Benzonitrile + H2O => Benzamide  (cytosol)
   Genes: K01721 or K20807

105. acylamide aminohydrolase
   Benzamide + H2O => Benzoate + Ammonia  (cytosol)
   Genes: K01426

106. nitrile aminohydrolase
   Benzonitrile + 2 H2O => Benzoate + Ammonia  (cytosol)
   Genes: K01501

107. (S)-2-hydroxy-2-phenylacetate:acceptor 2-oxidoreductase
   (S)-Mandelate + FMN => alpha-Oxo-benzeneacetic acid + Reduced FMN  (cytosol)
   Genes: K15054

108. benzoylformate carboxy-lyase (benzaldehyde-forming)
   alpha-Oxo-benzeneacetic acid => Benzaldehyde + CO2  (cytosol)
   Genes: K01576

109. benzaldehyde:NADP+ oxidoreductase
   Benzaldehyde + NADP+ + H2O => Benzoate + NADPH + H+  (cytosol)

110. benzaldehyde:NAD+ oxidoreductase
   Benzaldehyde + NAD+ + H2O => Benzoate + NADH + H+  (cytosol)
   Genes: K00141

111. parathion,NADPH---hemoprotein reductase:oxygen oxidoreductase (paraoxon-forming)
   Parathion + [Reduced NADPH---hemoprotein reductase] + Oxygen => Paraoxon + [Oxidized NADPH---hemoprotein reductase] + Sulfur + H2O  (cytosol)
   Genes: K14338

112. rxn03837
   Paraoxon + H2O => Diethylphosphoric acid + 4-Nitrophenol  (cytosol)

Genes: K20712, K15062, K15057, K10219, K14578, K14579, K14580, K14581, K15054, K01576, K18383, K15056, K25916, K04100, K04101, K23529, K15066, K01781, K21725, K15061, K01512, K21802, K01034, K01035, K19709, K08295, K09460, K18000, K21726, K21727, K07824, K01721, K20807, K01501, K04105, K04110, K14333, K01101, K15063, K23526, K23527, K01692, K01715, K01782, K01825, K07511, K07514, K07515, K10527, K13767, K15016, K01865, K18541, K05599, K05600, K11311, K16319, K16320, K18248, K18249, K01612, K03186, K16239, K21759, K20458, K28519, K23528, K15065, K15060, K24244, K24245, K09461, K04099, K10221, K03862, K03863, K12508, K20990, K15055, K25932, K25933, K25934, K25935, K04107, K04108, K04109, K03380, K15064, K25936, K25937, K25938, K00141, K10215, K00539, K28789, K01426, K15058, K15059, K22958, K22959, K22960, K14338, K28520, K20199

Subsystem: Aminobenzoate degradation